One subsystem of AGORA2 Streptococcus agalactiae CCUG 44074, a genome-scale metabolic model of Streptococcus agalactiae CCUG 44074, version 2.01: 5 reactions and 10 genes.

- (S)-2-Acetolactate + proton -> (R)-Acetoin + Carbon dioxide in the cytosol. acetolactate decarboxylase (EC 4.1.1.5), encoded by SAG0069_RS113595 or WP_000005484.1.
- (R)-Acetoin + Coenzyme A + Nicotinamide adenine dinucleotide <-> Acetaldehyde + Acetyl-CoA + proton + Nicotinamide adenine dinucleotide - reduced in the cytosol. acetoin dehydrogenase complex (EC 2.3.1.190), encoded by SAG0069_RS116935 and SAG0069_RS116940 and SAG0069_RS116945 and SAG0069_RS116950.
- R R 2 3 Butanediol + Nicotinamide adenine dinucleotide <-> (R)-Acetoin + proton + Nicotinamide adenine dinucleotide - reduced in the cytosol. R R butanediol dehydrogenase (EC 1.1.1.4), encoded by SAG0069_RS115410.
- Acetoacetyl-CoA + proton + Nicotinamide adenine dinucleotide phosphate - reduced -> (S)-3-hydroxybutanoyl-CoA(4-) + Nicotinamide adenine dinucleotide phosphate in the cytosol. acetoacetyl-CoA reductase reversible, encoded by (SAG0069_RS118415 or WP_000153119.1) or (SAG0069_RS118415 or WP_000153119.1).
- Water + Nicotinamide adenine dinucleotide + Succinic semialdehyde <-> 2 proton + Nicotinamide adenine dinucleotide - reduced + Succinate in the cytosol. succinate-semialdehyde dehydrogenase (NAD), reversible (EC 1.2.1.16, 1.2.1.24), encoded by SAG0069_RS114435.

Subsystem: Butanoate metabolism